# Triacylglycerol Degradation TG(22:0/18:1(9Z)/22:0) (SMP0013941, PW014805)

Organism: Arabidopsis thaliana
Category: Metabolic

## Summary
In higher plants, the primary seed storage reserve is triacylglycerol rather than carbohydrates. Thus, triacylglycerol degradation is an important pathway from which plants obtain energy for growth. First, triacylglycerol lipase, an enzyme localized to the oil body (storage vacuole) membrane, catalyzes the conversion of a triglyceride into a 1,2-diglyceride. Second, the predicted enzyme diglyceride lipase (coloured orange in the image) is theorized to catalyze the conversion of a 1,2-diglyceride iinto a 2-acylglycerol. Third, a 2-acylglycerol is spontaneously converted into a 1-monoglyceride. Fourth, acylhydrolase catalyzes the conversion of a 1-monoglyceride into glycerol. Fifth, glycerol kinase catalyzes the conversion of glycerol into glycerol 3-phosphate. Sixth, glycerol-3-phosphate dehydrogenase (coloured dark green in the image), localized to the mitochondrial inner membrane, catalyzes the conversion of glycerol 3-phosphate into glycerone phosphate.

## Steps
1. Water + TG(22:0/18:1(9Z)/22:0) => Hydrogen Ion + Behenic acid + DG(22:0/18:1(9Z)/0:0); catalyst: triacylglycerol lipase (SDP1); EC 3.1.1.3
2. Water + DG(22:0/18:1(9Z)/0:0) => MG(0:0/18:1(9Z)/0:0) + Hydrogen Ion + Behenic acid; catalyst: diglyceride lipase (?); EC 3.1.1.34/3.1.1.79
3. MG(0:0/18:1(9Z)/0:0) => MG(18:1(9Z)/0:0/0:0); spontaneous
4. Water + MG(18:1(9Z)/0:0/0:0) => Glycerol + Oleic acid + Hydrogen Ion; catalyst: acylhydrolase (DSEL); EC 3.1.1.23
5. Glycerol + Adenosine triphosphate <=> Adenosine diphosphate + Hydrogen Ion + Glycerol 3-phosphate; catalyst: glycerol kinase (NHO1); EC 2.7.1.30
6. Transport: Glycerol 3-phosphate [Cytosol] => Glycerol 3-phosphate [Mitochondrial Inner Membrane]; transporter: glycerol 3-phosphate transporter (?)
7. Glycerol 3-phosphate + an electron-transfer quinone => Glycerone phosphate + electron-transfer quinol; catalyst: glycerol-3-phosphate dehydrogenase (SDP6); EC 1.1.5.3

## Linked pathways
diacylglycerol and triacylglycerol biosynthesis via TG(22:0/18:1(9Z)/22:0)

## Proteins
glycerol kinase (NHO1, Q9M8L4); acylhydrolase (DSEL, O49523); glycerol 3-phosphate transporter (?, Z0Z000); glycerol-3-phosphate dehydrogenase (SDP6, Q9SS48); diglyceride lipase (?, Z0Z000); triacylglycerol lipase (SDP1, Q9LZA6)

## Metabolites
Adenosine diphosphate; Adenosine triphosphate; Behenic acid; DG(22:0/18:1(9Z)/0:0); Glycerol; Glycerol 3-phosphate; Glycerone phosphate; Hydrogen Ion; MG(0:0/18:1(9Z)/0:0); MG(18:1(9Z)/0:0/0:0); Oleic acid; TG(22:0/18:1(9Z)/22:0); Water; an electron-transfer quinone; electron-transfer quinol

## References
PMID 22303259, PMID 21477884, PMID 14756771, PMID 12586344